Alanine and aspartate metabolism in Pseudoflavonifractor capillosus strain ATCC 29799
Subsystem of AGORA2 Pseudoflavonifractor capillosus strain ATCC 29799, a genome-scale metabolic model of Pseudoflavonifractor capillosus strain ATCC 29799, version 2.01. It holds 8 reactions and 14 genes.
Reactions are grouped by the subsystem they have in other AGORA2 strains.

reaction | equation | compartment | EC | gene rule | PMID
Alanine Racemase | L-alanine ⇌ D-alanine | cytoplasm | 5.1.1.1 | 411467.6.1044.peg or 411467.6.3144.peg | -
D-alanine--D-alanine ligase (EC 6.3.2.4) | 2 D-alanine + ATP → ADP + D-Alanyl-D-alanine + H+ + phosphate | cytoplasm | 6.3.2.4 | 411467.6.peg.2931 and 411467.6.peg.3119 | -
Argininosuccinate Lyase | N(omega)-(L-Arginino)succinate ⇌ L-arginine + Fumarate | cytoplasm | 4.3.2.1 | 411467.6.1571_25.peg or 411467.6.3057_26.peg | -
Argininosuccinate Synthase | L-aspartate + ATP + L-citrulline → AMP + N(omega)-(L-Arginino)succinate + H+ + Diphosphate | cytoplasm | 6.3.4.5 | 411467.6.3058_23.peg | -
asparagine synthetase | L-aspartate + ATP + Ammonium → AMP + L-asparagine + H+ + Diphosphate | cytoplasm | 6.3.1.1 | 411467.6.37.peg | -
L-Asparagine Amidohydrolase / Cyanoamino Acid Metabolism / Nitrogen Metabolism Ec:3.5.1.1 Ec:3.5.1.38 | L-asparagine + H2O → L-aspartate + Ammonium | cytoplasm | 3.5.1.38 | 411467.6.134_16.peg | -
L-aspartase | L-aspartate → Fumarate + Ammonium | cytoplasm | 4.3.1.1 | 411467.6.peg.3154 | -
Aspartate Transaminase | 2-Oxoglutarate + L-aspartate ⇌ L-glutamate + Oxaloacetate | cytoplasm | 2.6.1.1 | 411467.6.1572.peg or 411467.6.2746.peg or 411467.6.3556.peg or 411467.6.487.peg | -